One subsystem of KBase model GCF_000017705.1, a genome-scale metabolic model of Vibrio campbellii ATCC BAA-1116: 8 reactions and 5 genes.
The model file names no subsystems; reactions are grouped by the subsystem or pathway that their identifiers have in BiGG, VMH, KEGG or MetaCyc, so a group may be only a fragment of its pathway.

1. 5-methyltetrahydrofolate:NADP+ oxidoreductase, EC 1.5.1.20
   NADP + 5-Methyltetrahydrofolate ⇌ NADPH + H+ + 5-10-Methylenetetrahydrofolate  (cytosol)
   Genes: VIBHAR_RS00220

2. 5,10-methylenetetrahydrofolate:NADP+ oxidoreductase, EC 1.5.1.5
   NADP + 5-10-Methylenetetrahydrofolate ⇌ NADPH + 5-10-Methenyltetrahydrofolate  (cytosol)
   Genes: VIBHAR_RS06585

3. 5,10-Methenyltetrahydrofolate 5-hydrolase(decyclizing), EC 3.5.4.9
   H2O + 5-10-Methenyltetrahydrofolate ⇌ H+ + 10-Formyltetrahydrofolate  (cytosol)
   Genes: VIBHAR_RS22655 or VIBHAR_RS06585

4. Formate:tetrahydrofolate ligase (ADP-forming), EC 6.3.4.3
   ATP + Formate + Tetrahydrofolate ⇌ ADP + Phosphate + 10-Formyltetrahydrofolate  (cytosol)
   Genes: VIBHAR_RS22655

5. 5-methyltetrahydrofolate:NAD+ oxidoreductase, EC 1.5.1.20
   NAD + 5-Methyltetrahydrofolate ⇌ NADH + H+ + 5-10-Methylenetetrahydrofolate  (cytosol)
   Genes: VIBHAR_RS00220

6. 5-Formyltetrahydrofolate cyclo-ligase (ADP-forming), EC 6.3.3.2
   ATP + 5-Formyltetrahydrofolate → ADP + Phosphate + 5-10-Methenyltetrahydrofolate  (cytosol)
   Genes: VIBHAR_RS16640

7. 5,6,7,8-Tetrahydrofolate:NADP+ oxidoreductase, EC 1.5.1.3
   NADP + Tetrahydrofolate ⇌ NADPH + H+ + Dihydrofolate  (cytosol)
   Genes: VIBHAR_RS03805

8. Dihydrofolate:NADP+ oxidoreductase, EC 1.5.1.3
   NADP + Dihydrofolate ⇌ NADPH + H+ + Folate  (cytosol)
   Genes: VIBHAR_RS03805

Subsystem: One carbon pool by folate